Cardiolipin Biosynthesis CL(a-13:0/i-15:0/22:0/24:0) (SMP0396107)

Organism: Homo sapiens
Category: Metabolite Pathway / Metabolic

Description:
Cardiolipin (CL) is an important component of the inner mitochondrial membrane where it constitutes about 20% of the total lipid composition. It is essential for the optimal function of numerous enzymes that are involved in mitochondrial energy metabolism (Wikipedia). Cardiolipin biosynthesis occurs mainly in the mitochondria, but there also exists an alternative synthesis route for CDP-diacylglycerol that takes place in the endoplasmic reticulum. This second route may supplement this pathway. All membrane-localized enzymes are coloured dark green in the image. First, dihydroxyacetone phosphate (or glycerone phosphate) from glycolysis is used by the cytosolic enzyme glycerol-3-phosphate dehydrogenase [NAD(+)] to synthesize sn-glycerol 3-phosphate. Second, the mitochondrial outer membrane enzyme glycerol-3-phosphate acyltransferase esterifies an acyl-group to the sn-1 position of sn-glycerol 3-phosphate to form 1-acyl-sn-glycerol 3-phosphate (lysophosphatidic acid or LPA). Third, the enzyme 1-acyl-sn-glycerol-3-phosphate acyltransferase converts LPA into phosphatidic acid (PA or 1,2-diacyl-sn-glycerol 3-phosphate) by esterifying an acyl-group to the sn-2 position of the glycerol backbone. PA is then transferred to the inner mitochondrial membrane to continue cardiolipin synthesis. Fourth, magnesium-dependent phosphatidate cytidylyltransferase catalyzes the conversion of PA into CDP-diacylglycerol. Fifth, CDP-diacylglycerol--glycerol-3-phosphate 3-phosphatidyltransferase synthesizes phosphatidylglycerophosphate (PGP). Sixth, phosphatidylglycerophosphatase and protein-tyrosine phosphatase dephosphorylates PGP to form phosphatidylglycerol (PG). Last, cardiolipin synthase catalyzes the synthesis of cardiolipin by transferring a phosphatidyl group from a second CDP-diacylglycerol to PG. It requires a divalent metal cation cofactor.

Proteins:
Glycerol-3-phosphate dehydrogenase [NAD(+)], cytoplasmic (GPD1, P21695); 1-Acyl-sn-glycerol-3-phosphate acyltransferase epsilon (AGPAT5, Q9NUQ2); Phosphatidate cytidylyltransferase 2 (CDS2, O95674); CDP-diacylglycerol--glycerol-3-phosphate 3-phosphatidyltransferase, mitochondrial (PGS1, Q32NB8); Phosphatidylglycerophosphatase and protein-tyrosine phosphatase 1 (PTPMT1, Q8WUK0); Cardiolipin synthase (CRLS1, Q9UJA2); Glycerol-3-phosphate acyltransferase

Genes in the diagram:
GPAM

Metabolites:
Anteisotridecanoyl-CoA; CDP-DG(22:0/24:0); CDP-DG(a-13:0/i-15:0); Coenzyme A; Cytidine monophosphate; Cytidine triphosphate; Dihydroxyacetone phosphate; Glycerol 3-phosphate; Hydrogen Ion; Isopentadecanoyl-CoA; LysoPA(a-13:0/0:0); NAD; NADH; PA(a-13:0/i-15:0); PG(16:0/16:0); PGP(a-13:0/i-15:0); Phosphate; Pyrophosphate; Water

Reactions among these elements:
1. Dihydroxyacetone phosphate + NADH => Glycerol 3-phosphate + NAD; catalyst: Glycerol-3-phosphate dehydrogenase [NAD(+)], cytoplasmic (GPD1)
2. Anteisotridecanoyl-CoA + Glycerol 3-phosphate => Coenzyme A + LysoPA(a-13:0/0:0); catalyst: Glycerol-3-phosphate acyltransferase (GPAM)
3. LysoPA(a-13:0/0:0) + Isopentadecanoyl-CoA => PA(a-13:0/i-15:0) + Coenzyme A; catalyst: 1-Acyl-sn-glycerol-3-phosphate acyltransferase epsilon (AGPAT5)
4. Cytidine triphosphate + PA(a-13:0/i-15:0) => Pyrophosphate + CDP-DG(a-13:0/i-15:0); catalyst: Phosphatidate cytidylyltransferase 2 (CDS2)
5. CDP-DG(a-13:0/i-15:0) + Glycerol 3-phosphate => PGP(a-13:0/i-15:0) + Cytidine monophosphate; catalyst: CDP-diacylglycerol--glycerol-3-phosphate 3-phosphatidyltransferase, mitochondrial (PGS1)

References:
PMID 16678169, PMID 21173190, PMID 22409430, PMID 18238778, PMID 24549054, PMID 7772607, PMID 14702039, PMID 17974005